glycolysis III (from glucose) in Brevibacterium linens
Subsystem of Brevibacterium_linens_Metacyc (JunGeng/Microbiota-D3), a genome-scale metabolic model of Brevibacterium linens. It holds 9 reactions and 11 genes.

- 2-phospho-D-glycerate <=> 3-phospho-D-glycerate in the system. 2,3-bisphosphoglycerate-dependent phosphoglycerate mutase (EC 5.4.2.11), encoded by CXR29_RS14605.
- ATP + 3-phospho-D-glycerate <=> ADP + 3-phospho-D-glyceroyl-phosphate in the system. phosphoglycerate kinase;3-phosphoglycerate kinase (EC 2.7.2.3), encoded by WP_062861699.1.
- D-glyceraldehyde 3-phosphate + NAD+ + phosphate <=> 3-phospho-D-glyceroyl-phosphate + NADH + H+ in the system. glyceraldehyde-3-phosphate dehydrogenase;NAD-dependent glyceraldehyde-3-phosphate dehydrogenase;NAD+-dependent glyceraldehyde-3-phosphate dehydrogenase;glyceraldehyde 3-phosphate dehydrogenase (EC 1.2.1.12), encoded by WP_039207495.1 or WP_039209555.1 or WP_062861772.1.
- ATP + D-Glucose => ADP + D-glucose-6-phosphate + H+ in the system. glucokinase;alpha-D-glucopyranose 6-kinase;ATP:D-glucose 6-phosphotransferase;hexokinase (EC 2.7.1.1, 2.7.1.2), encoded by WP_062862749.1.
- ATP + beta-D-fructofuranose 6-phosphate => ADP + beta-D-fructose 1,6-bisphosphate + H+ in the system. 6-phosphofructokinase;6-phosphofructose kinase (EC 2.7.1.11), encoded by WP_039206350.1.
- beta-D-fructose 1,6-bisphosphate <=> glycerone phosphate + D-glyceraldehyde 3-phosphate in the system. fructose-bisphosphate aldolase;fructose-1,6-bisphosphate aldolase;D-fructose-1,6-bisphosphate D-glyceraldehyde-3-phosphate-lyase (glycerone-phosphate-forming);fructose bisphosphate aldolase;D-fructose 1,6-bisphosphate aldolase (EC 4.1.2.13), encoded by WP_062862557.1.
- D-glyceraldehyde 3-phosphate <=> glycerone phosphate in the system. triose phosphate isomerase;D-glyceraldehyde-3-phosphate aldose-ketose-isomerase;triosephosphate isomerase;triose-phosphate isomerase (EC 5.3.1.1), encoded by WP_062861698.1 or WP_062861699.1.
- 2-phospho-D-glycerate <=> phosphoenolpyruvate + H2O in the system. enolase;phosphoglycerate enolase;phosphopyruvate hydratase (EC 4.2.1.11), encoded by WP_062861336.1.
- ADP + phosphoenolpyruvate + H+ => ATP + pyruvate in the system. pyruvate kinase (EC 2.7.1.40), encoded by WP_062861710.1.

Genes: CXR29_RS14605, WP_062862749.1, WP_039207495.1, WP_039209555.1, WP_062861772.1, WP_062862557.1, WP_039206350.1, WP_062861336.1, WP_062861698.1, WP_062861699.1, WP_062861710.1